Path2Models BMID000000141815: Glucosinolate biosynthesis
Organism: Methanothermococcus okinawensis (strain DSM 14208 / JCM 11175 / IH1)
3 reactions and 2 genes.
The model assigns no subsystems; reactions are grouped by the KEGG pathway of their KEGG reaction, so a group may be only a fragment of its pathway. Arrows are two-way because the pipeline did not curate directions.

reaction | equation | compartment | EC | gene rule | PMID
MNXR32586_i: L-Valine:2-oxoglutarate aminotransferase | 3-methyl-2-oxobutanoate + L-glutamate ⇌ L-valine zwitterion + 2-oxoglutarate | intracellular | 2.6.1.42, 2.6.1.6 | ilvE [Metok_0842] or MetaCyc_GHB9_876_MONOMER | -
MNXR31743_i: L-Isoleucine:2-oxoglutarate aminotransferase | 2-oxoglutarate + L-isoleucine zwitterion ⇌ (S)-3-methyl-2-oxovalerate + L-glutamate | intracellular | 2.6.1.42, 2.6.1.67 | ilvE [Metok_0842] or MetaCyc_GHB9_876_MONOMER | -
MNXR31792_i: L-Leucine:2-oxoglutarate aminotransferase | 4-methyl-2-oxopentanoate + L-glutamate ⇌ L-leucine zwitterion + 2-oxoglutarate | intracellular | 2.6.1.42, 2.6.1.6, 2.6.1.67 | ilvE [Metok_0842] or MetaCyc_GHB9_876_MONOMER | -